Model Exported from COBRA Toolbox (emilpaulitz/PCM): Histidine metabolism
Organism: Arabidopsis thaliana
10 reactions and 5 genes.

1. 1-(5-phospho-D-ribosyl)-ATP:diphosphate phospho-alpha-D-ribosyl-transferase, EC 2.4.2.17
   Diphosphate, Pyrophosphate + 1-(5-Phospho-D-ribosyl)-ATP <-> Adenosine 5-triphosphate + 6 H+, proton + 5-Phosphoribosyl 1-pyrophosphate  (chloroplast)
   Genes: lcl_JAAGAX010000013.1_prot_KAF2293890.1_2169

2. L-histidinol:NAD+ oxidoreductase, EC 1.1.1.23
   NAD+ + L-histidinol <-> NADH + H+, proton + L-histidinal  (chloroplast)
   Genes: GH714_041241 or lcl_JAAGAX010000004.1_prot_KAF2317919.1_172

3. 5-Amino-2-oxopentanoate:2-oxoglutarate aminotransferase, EC 2.6.1.9
   alpha-Ketoglutarate, 2-Oxoglutarate + H+, proton + L-Histidinol phosphate <-> Glutamate + 3-(Imidazol-4-yl)-2-oxopropyl phosphate  (chloroplast)
   Genes: lcl_JAAGAX010000015.1_prot_KAF2290995.1_579

4. L-histidinal:NAD+ oxidoreductase, EC 1.1.1.23
   H2O, water + NAD+ + L-histidinal -> NADH + H+, proton + L-Histidine  (chloroplast)
   Genes: GH714_041241 or lcl_JAAGAX010000004.1_prot_KAF2317919.1_172

5. L-histidinol-phosphate phosphohydrolase, EC 3.1.3.15
   H2O, water + L-Histidinol phosphate -> Orthophosphate + 2 H+, proton + L-histidinol  (chloroplast)

6. D-erythro-1-(Imidazol-4-yl)glycerol 3-phosphate hydro-lyase, EC 4.2.1.19
   D-erythro-1-(Imidazol-4-yl)glycerol 3-phosphate -> H2O, water + 3-(Imidazol-4-yl)-2-oxopropyl phosphate  (chloroplast)

7. Phosphoribosyl-ATP pyrophosphohydrolase, EC 3.6.1.31
   H2O, water + 1-(5-Phospho-D-ribosyl)-ATP -> Diphosphate, Pyrophosphate + 3 H+, proton + Phosphoribosyl-AMP  (chloroplast)

8. 1-(5-phospho-D-ribosyl)-AMP 1,6-hydrolase, EC 3.5.4.19
   H2O, water + Phosphoribosyl-AMP -> 5-(5-Phospho-D-ribosylaminoformimino)-1-(5-phosphoribosyl)-imidazole-4-carboxamide  (chloroplast)

9. N-(5'-phospho-D-ribosylformimino)-5-amino-1- (5''-phospho-D-ribosyl)-4-imidazolecarboxamide ketol-isomerase;, EC 5.3.1.16
   5-(5-Phospho-D-ribosylaminoformimino)-1-(5-phosphoribosyl)-imidazole-4-carboxamide -> N-(5'-Phospho-D-1'-ribulosylformimino)-5-amino-1-(5''-phospho-D-ribosyl)-4-imidazolecarboxamide  (chloroplast)
   Genes: lcl_JAAGAX010000013.1_prot_KAF2296461.1_929

10. 5-[(5-phospho-1-deoxy-D-ribulos-1-ylamino)methylideneamino]-1-(5-phospho-beta-D-ribosyl)imidazole-4-carboxamide D-erythro-1-(imidazol-4-yl)glycerol 3-phosphate-lyase (L-glutamine-hydrolysing; 5-amino-1-(5-phospho-beta-D-ribosyl)imidazole-4-carboxamide-forming), EC 4.3.2.10
   Glutamine + N-(5'-Phospho-D-1'-ribulosylformimino)-5-amino-1-(5''-phospho-D-ribosyl)-4-imidazolecarboxamide -> Glutamate + 3 H+, proton + D-erythro-1-(Imidazol-4-yl)glycerol 3-phosphate + 5-amino-1-(5-phospho-D-ribosyl)imidazole-4-carboxamide  (chloroplast)

Genes: lcl_JAAGAX010000013.1_prot_KAF2293890.1_2169, GH714_041241, lcl_JAAGAX010000004.1_prot_KAF2317919.1_172, lcl_JAAGAX010000015.1_prot_KAF2290995.1_579, lcl_JAAGAX010000013.1_prot_KAF2296461.1_929